Lactobacillus tucceti DSM 20183 (Tjmoutinho/Lactobacillus), a genome-scale metabolic model of Companilactobacillus tucceti: subsystems with one or two reactions
The model file names no subsystems; reactions are grouped by the subsystem or pathway that their identifiers have in BiGG, VMH, KEGG or MetaCyc, so a group may be only a fragment of its pathway.

1. Isochorismate pyruvate-hydrolase, EC 3.3.2.1
   H2O + Isochorismate -> Pyruvate + 2,3-Dihydroxy-2,3-dihydrobenzoate  (cytosol)
   Genes: 1423811_._3_._peg_._1908
Subsystem: Biosynthesis of siderophore group nonribosomal peptides

1. (S)-3-Hydroxybutanoyl-CoA:NADP+ oxidoreductase, EC 1.1.1.157
   NADP + (S)-3-Hydroxybutyryl-CoA <-> NADPH + H+ + Acetoacetyl-CoA  (cytosol)
   Genes: 1423811_._3_._peg_._1570 or 1423811_._3_._peg_._1570
2. 4-Carboxymuconolactone carboxy-lyase, EC 4.1.1.44
   H+ + 4-Carboxymuconolactone -> CO2 + 3-oxoadipate-enol-lactone  (cytosol)
   Genes: 1423811_._3_._peg_._1494
Subsystem: Benzoate degradation

1. trans-2-Methyl-5-isopropylhexa-2,5-dienal dehydrogenase, EC 1.2.1.-
   H2O + NAD + trans-2-Methyl-5-isopropylhexa-2,5-dienal <-> NADH + 2 H+ + trans-2-Methyl-5-isopropylhexa-2,5-dienoic acid  (cytosol)
   Genes: 1423811_._3_._peg_._1301
2. cis-2-Methyl-5-isopropylhexa-2,5-dienal dehydrogenase, EC 1.2.1.-
   H2O + NAD + cis-2-Methyl-5-isopropylhexa-2,5-dienal <-> NADH + 2 H+ + cis-2-Methyl-5-isopropylhexa-2,5-dienoic acid  (cytosol)
   Genes: 1423811_._3_._peg_._1301
Subsystem: Limonene and pinene degradation

1. Guanosine aminohydrolase, EC 3.5.4.15
   H2O + H+ + Guanosine <-> NH3 + Xanthosine  (cytosol)
   Genes: 1423811_._3_._peg_._1841
Subsystem: superpathway of purines degradation in plants

1. sn-glycerol 3-phosphate:ubiquinone-8 oxidoreductase, EC 1.1.5.3, 1.1.99.5
   Glycerol-3-phosphate + Ubiquinone-8 -> Glycerone-phosphate + Ubiquinol-8  (cytosol)
   Genes: 1423811_._3_._peg_._1701
2. anaerobic glycerol-3-phosphate dehydrogenase, EC 1.1.5.3, 1.1.99.5
   Glycerol-3-phosphate + 2-Demethylmenaquinone 8 <-> Glycerone-phosphate + 2-Demethylmenaquinol 8  (cytosol)
   Genes: 1423811_._3_._peg_._1701
Subsystem: glycerol-3-phosphate to cytochrome bo oxidase electron transfer

1. D-arabinose-5-phosphate aldose-ketose-isomerase, EC 5.3.1.13
   D-Arabinose5-phosphate <-> D-Ribulose5-phosphate  (cytosol)
   Genes: 1423811_._3_._peg_._1150 or 1423811_._3_._peg_._615
Subsystem: superpathway of (Kdo)2-lipid A biosynthesis

1. diphosphate phosphohydrolase, EC 3.6.1.1
   H2O + PPi -> 2 Phosphate + H+  (cytosol)
   Genes: 1423811_._3_._peg_._1008
Subsystem: (aminomethyl)phosphonate degradation

1. ATP:acetate phosphotransferase, EC 2.7.2.1, 2.7.2.15
   ATP + Acetate <-> ADP + Acetylphosphate  (cytosol)
   Genes: 1423811_._3_._peg_._1344 or 1423811_._3_._peg_._679
2. acetyl-CoA:phosphate acetyltransferase, EC 2.3.1.8
   Phosphate + Acetyl-CoA <-> CoA + Acetylphosphate  (cytosol)
   Genes: 1423811_._3_._peg_._1130
Subsystem: Taurine and hypotaurine metabolism

1. 2-deoxy-D-gluconate 3-dehydrogenase, EC 1.1.1.125
   NAD + 2-Deoxy-D-gluconate <-> NADH + H+ + 3-Dehydro-2-deoxy-D-gluconate  (cytosol)
   Genes: 1423811_._3_._peg_._1149
Subsystem: 2-deoxy-D-glucose 6-phosphate degradation

1. 1D-myo-Inositol 1-phosphate phosphohydrolase, EC 3.1.3.25
   H2O + Inositol 1-phosphate -> Phosphate + L-Inositol  (cytosol)
   Genes: 1423811_._3_._peg_._889
2. 1D-myo-Inositol 4-phosphate phosphohydrolase, EC 3.1.3.25
   H2O + Inositol 4-phosphate -> Phosphate + L-Inositol  (cytosol)
   Genes: 1423811_._3_._peg_._889
Subsystem: Inositol phosphate metabolism

1. N-(D-1-carboxyethyl)-beta-alanine:NAD+ oxidoreductase (beta-alanine-forming), EC 1.5.1.26
   H2O + NAD + beta-Alanopine <-> NADH + Pyruvate + H+ + beta-Alanine  (cytosol)
   Genes: 1423811_._3_._peg_._988
Subsystem: pyruvate fermentation to opines

1. UDP-N-acetyl-D-mannosamine:N-acetyl-beta-D-glucosaminyldiphosphoundecaprenol beta-1,4-N-acetylmannosaminyltransferase, EC 2.4.1.187
   UDP-N-acetyl-D-mannosamine + Undecaprenyl diphospho N-acetyl-glucosamine <-> UDP + N-Acetyl-beta-D-mannosaminyl-1,4-N-acetyl-D- glucosaminyldiphosphoundecaprenol  (cytosol)
   Genes: 1423811_._3_._peg_._1631
Subsystem: poly(ribitol phosphate) wall teichoic acid biosynthesis I (B. subtilis)

1. rxn07312, EC 2.1.1.41
   S-Adenosyl-L-methionine + Cycloartenol <-> S-Adenosyl-homocysteine + H+ + 24-Methylenecycloartanol  (cytosol)
   Genes: 1423811_._3_._peg_._987
2. S-Adenosyl-L-methionine:zymosterol C-methyltransferase, EC 2.1.1.41
   S-Adenosyl-L-methionine + Zymosterol <-> S-Adenosyl-homocysteine + H+ + Fecosterol  (cytosol)
   Genes: 1423811_._3_._peg_._987
Subsystem: Steroid biosynthesis

1. (R)-2-Methylmalate hydro-lyase, EC 4.2.1.35
   D-Citramalate <-> H2O + Citraconate  (cytosol)
   Genes: 1423811_._3_._peg_._359
2. rxn02751
   H2O + Citraconate <-> D-erythro-3-Methylmalate  (cytosol)
   Genes: 1423811_._3_._peg_._359
Subsystem: Valine, leucine and isoleucine biosynthesis

1. sucrose:sucrose 1'-beta-D-fructosyltransferase, EC 2.4.1.99
   2 Sucrose <-> D-Glucose + 1F-beta-D-Fructosylsucrose  (cytosol)
   Genes: 1423811_._3_._peg_._1629
Subsystem: fructan biosynthesis

1. glycerol transport in/out via diffusion reversible
   Glycerol [cytosol] <-> Glycerol [extracellular]
   Genes: 1423811_._3_._peg_._1953 or 1423811_._3_._peg_._347
Subsystem: glycerol degradation I

1. ATP:3'-dephospho-CoA 5-triphosphoribosyltransferase, EC 2.4.2.52, 2.7.8.25
   ATP + Dephospho-CoA <-> Adenine + 2'-(5''-triphosphoribosyl)-3'-dephospho-CoA  (cytosol)
   Genes: 1423811_._3_._peg_._309
Subsystem: citrate lyase activation

1. Acylneuraminyl hydrolase, EC 3.2.1.18
   Neu5Ac + Cerebroside <-> H2O + GM4  (cytosol)
   Genes: 1423811_._3_._peg_._1119
Subsystem: Sphingolipid metabolism

1. rxn03762, EC 2.5.1.66
   L-Arginine + Glyceraldehyde3-phosphate <-> Phosphate + H+ + L-N2-(2-Carboxyethyl)arginine  (cytosol)
   Genes: 1423811_._3_._peg_._1695 or 1423811_._3_._peg_._299
Subsystem: Clavulanic acid biosynthesis

1. (S)-3-Hydroxybutanoyl-CoA:NADP+ oxidoreductase, EC 1.1.1.157, 1.1.1.36
   NADP + 3-Hydroxybutanoyl-CoA <-> NADPH + 2 H+ + Acetoacetyl-CoA  (cytosol)
   Genes: 1423811_._3_._peg_._1570
Subsystem: acetyl-CoA fermentation to butanoate II

1. acetyl-CoA:acetoacetyl-CoA C-acetyltransferase (thioester-hydrolysing, carboxymethyl-forming), EC 2.3.3.10, 4.1.3.5
   H2O + Acetyl-CoA + Acetoacetyl-CoA -> CoA + H+ + HMG-CoA  (cytosol)
   Genes: 1423811_._3_._peg_._1561
Subsystem: Synthesis and degradation of ketone bodies

1. Glutathione: 15-HPETE oxidoreductase, EC 1.11.1.9
   2 GSH + 15(S)-HPETE <-> H2O + Oxidized glutathione + 15(S)-HETE  (cytosol)
   Genes: 1423811_._3_._peg_._2109
2. Glutathione: 5-HPETE oxidoreductase, EC 1.11.1.9
   2 GSH + 5(S)-HPETE <-> H2O + Oxidized glutathione + 5-HETE  (cytosol)
   Genes: 1423811_._3_._peg_._2109
Subsystem: Arachidonic acid metabolism

1. rxn07261, EC 2.7.8.1
   CMP + 2 H+ + Plasmenylethanolamine <-> CDPethanolamine + 1-Alkenyl-2-acylglycerol  (cytosol)
   Genes: 1423811_._3_._peg_._269
2. CDPethanolamine:1-alkyl-2-acylglycerol ethanolaminephosphotransferase, EC 2.7.8.1
   CDPethanolamine + 1-Alkyl-2-acylglycerol <-> CMP + 2 H+ + 1-Alkyl-2-acylglycerophosphoethanolamine  (cytosol)
   Genes: 1423811_._3_._peg_._269
Subsystem: Ether lipid metabolism

1. ATP:lipoate adenylyltransferase, EC 2.7.7.63
   ATP + Lipoate <-> PPi + Lipoyl-AMP  (cytosol)
   Genes: 1423811_._3_._peg_._1912 or 1423811_._3_._peg_._2052
Subsystem: Lipoic acid metabolism

1. UDP galactose:undecaprenyl-phosphate galactose phosphotransferase, EC 2.7.8.6
   UDP-galactose + Undecaprenylphosphate <-> UMP + alpha-D-Galactosyl-diphosphoundecaprenol  (cytosol)
   Genes: 1423811_._3_._peg_._1873
Subsystem: succinoglycan biosynthesis

1. rxn03921, EC 1.2.1.-
   H2O + NAD + 1-Hydroxy-2-naphthaldehyde <-> NADH + 2 H+ + 1-Hydroxy-2-naphthoate  (cytosol)
   Genes: 1423811_._3_._peg_._1301
2. 2-formylbenzoate:NAD+ oxidoreductase, EC 1.2.1.78
   H2O + NAD + o-Formylbenzoic acid <-> NADH + 2 H+ + Phthalate  (cytosol)
   Genes: 1423811_._3_._peg_._1301
Subsystem: Polycyclic aromatic hydrocarbon degradation

1. 6-Amino-2-oxohexanoate cyclation
   2-Oxo-6-aminocaproate -> H2O + H+ + delta1-Piperideine-2-carboxylate  (cytosol)
2. N2-(D-1-carboxylethyl)-L-lysine:NADP+ oxidoreductase (L-lysine-forming), EC 1.5.1.16
   H2O + NADP + Lysopine <-> NADPH + Pyruvate + L-Lysine + H+  (cytosol)
   Genes: 1423811_._3_._peg_._816
Subsystem: Lysine degradation

1. trans-3-Chloro-2-propene-1-ol:NAD+ oxidoreductase, EC 1.1.1.1
   NAD + trans-3-Chloro-2-propene-1-ol <-> NADH + H+ + 3-Chloroallyl aldehyde  (cytosol)
   Genes: 1423811_._3_._peg_._1054 or 1423811_._3_._peg_._1349 or 1423811_._3_._peg_._1515 or 1423811_._3_._peg_._1654 or 1423811_._3_._peg_._1656 or 1423811_._3_._peg_._1657 or 1423811_._3_._peg_._925
2. cis-3-Chloro-2-propene-1-ol:NAD+ oxidoreductase, EC 1.1.1.1
   NAD + cis-3-Chloro-2-propene-1-ol <-> NADH + H+ + cis-3-Chloroallyl aldehyde  (cytosol)
   Genes: 1423811_._3_._peg_._1054 or 1423811_._3_._peg_._1349 or 1423811_._3_._peg_._1515 or 1423811_._3_._peg_._1654 or 1423811_._3_._peg_._1656 or 1423811_._3_._peg_._1657 or 1423811_._3_._peg_._925
Subsystem: Chloroalkane and chloroalkene degradation

1. rxn03721, EC 3.1.8.1
   H2O + DNTP <-> H+ + PNP + DETP  (cytosol)
   Genes: 1423811_._3_._peg_._621
2. rxn03837, EC 3.1.8.1
   H2O + Paraoxon <-> H+ + PNP + Diethylphosphoric acid  (cytosol)
   Genes: 1423811_._3_._peg_._621
Subsystem: Aminobenzoate degradation

1. S-Adenosyl-L-methionine:5,7,4'-trihydroxyflavone 4'-O-methyltransferase, EC 2.1.1.75
   S-Adenosyl-L-methionine + Apigenin <-> S-Adenosyl-homocysteine + H+ + Acacetin  (cytosol)
   Genes: 1423811_._3_._peg_._2014
Subsystem: Flavone and flavonol biosynthesis

1. (R)-Acetoin racemase, EC 5.1.2.4
   ACTN <-> (S)-Acetoin  (cytosol)
   Genes: 1423811_._3_._peg_._94
Subsystem: Butanoate metabolism

1. Farnesyl diphosphate:Isopentenyl diphosphate farnesyl cistransferase, EC 2.5.1.-
   Isopentenyldiphosphate + Farnesyldiphosphate -> PPi + H+ + trans,trans,cis-Geranylgeranyl diphosphate  (cytosol)
   Genes: 1423811_._3_._peg_._134
Subsystem: rubber biosynthesis

1. beta-alanyl-CoA ammonia-lyase (acryloyl-CoA-forming), EC 4.3.1.6
   beta-Alanyl-CoA <-> NH3 + Acrylyl-CoA  (cytosol)
   Genes: 1423811_._3_._peg_._1314
Subsystem: beta-Alanine metabolism

1. nitrite:NADP+ oxidoreductase, EC 1.7.1.2, 1.7.1.3
   H2O + NADP + Nitrite <-> NADPH + H+ + Nitrate  (cytosol)
   Genes: 1423811_._3_._peg_._1270
Subsystem: Nitrogen metabolism

1. dimethylallyl-diphosphate:leachianone-G 2''-dimethylallyltransferase, EC 2.5.1.71
   DMAPP + Leachianone G <-> PPi + H+ + Sophoraflavanone G  (cytosol)
   Genes: 1423811_._3_._peg_._65
Subsystem: sophoraflavanone G biosynthesis

1. (S)-3-hydroxyacyl-CoA:NAD+ oxidoreductase, EC 1.1.1.157, 1.1.1.35
   NAD + 4 H+ + (3S)-3-Hydroxyadipyl-CoA <-> NADH + 3-Oxoadipyl-CoA  (cytosol)
   Genes: 1423811_._3_._peg_._1570 or 1423811_._3_._peg_._1570
2. L-Phenylalanine:2-oxoglutarate aminotransferase, EC 2.6.1.1, 2.6.1.5, 2.6.1.57
   2-Oxoglutarate + L-Phenylalanine <-> L-Glutamate + Phenylpyruvate  (cytosol)
   Genes: 1423811_._3_._peg_._1839
Subsystem: Phenylalanine metabolism

1. rxn11040, EC 1.1.1.343, 1.1.1.44
   NAD + 6-Phospho-D-gluconate <-> NADH + CO2 + D-Ribulose5-phosphate  (cytosol)
   Genes: 1423811_._3_._peg_._42 or 1423811_._3_._peg_._566
Subsystem: heterolactic fermentation

1. rxn03366, EC 1.2.1.-
   H2O + NADP + 5-(2'-Formylethyl)-4,6-dihydroxypicolinate <-> NADPH + 2 H+ + 5-(2'-Carboxyethyl)-4,6-dihydroxypicolinate  (cytosol)
   Genes: 1423811_._3_._peg_._1301
2. rxn03365, EC 1.2.1.-
   H2O + NAD + 5-(2'-Formylethyl)-4,6-dihydroxypicolinate <-> NADH + 2 H+ + 5-(2'-Carboxyethyl)-4,6-dihydroxypicolinate  (cytosol)
   Genes: 1423811_._3_._peg_._1301
Subsystem: Tryptophan metabolism

1. F(1)-ATPase, EC 3.6.3.14, 7.1.2.2
   ADP [cytosol] + Phosphate [cytosol] + 4 H+ [extracellular] <-> H2O [cytosol] + ATP [cytosol] + 3 H+ [cytosol]
   Genes: 1423811_._3_._peg_._301 and 1423811_._3_._peg_._302 and 1423811_._3_._peg_._303 and 1423811_._3_._peg_._304 and 1423811_._3_._peg_._305
Subsystem: ATP biosynthesis

1. alanine racemase, EC 5.1.1.1
   L-Alanine <-> D-Alanine  (cytosol)
   Genes: 1423811_._3_._peg_._1688 or 1423811_._3_._peg_._787
2. D-AlanineD-Alanine ligase (ADP-forming), EC 6.3.2.4
   ATP + 2 D-Alanine -> ADP + Phosphate + H+ + Ala-Ala  (cytosol)
Subsystem: D-Alanine metabolism

1. CTP:3-deoxy-D-manno-octulosonate cytidylyltransferase, EC 2.7.7.38
   CTP + KDO -> PPi + H+ + CMP-KDO  (cytosol)
   Genes: 1423811_._3_._peg_._135
Subsystem: Lipopolysaccharide biosynthesis

1. D-lactate dehydrogenase, EC 1.1.-.-, 1.1.2.4, 1.1.5.-
   D-Lactate + Ubiquinone-8 -> Pyruvate + Ubiquinol-8  (cytosol)
   Genes: 1423811_._3_._peg_._1389 or 1423811_._3_._peg_._883
Subsystem: superpathway of methylglyoxal degradation

1. (3S)-3-Hydroxyacyl-CoA:NAD+ oxidoreductase, EC 1.1.1.35
   NAD + (Hydroxymethylphenyl)succinyl-CoA <-> NADH + H+ + Benzoylsuccinyl-CoA  (cytosol)
   Genes: 1423811_._3_._peg_._1570
Subsystem: Toluene degradation

1. rxn02896, EC 5.1.1.17
   Isopenicillin N <-> Penicillin N  (cytosol)
   Genes: 1423811_._3_._peg_._1680
Subsystem: Penicillin and cephalosporin biosynthesis

1. violaxanthin-neoxanthin isomerase (epoxide-opening), EC 5.3.99.9
   Violaxanthin <-> Neoxanthin  (cytosol)
   Genes: 1423811_._3_._peg_._2082 or 1423811_._3_._peg_._414
2. violaxanthin-neoxanthin isomerase (epoxide-opening), EC 5.3.99.9
   9'-cis-Neoxanthin <-> 9-cis-Violaxanthin  (cytosol)
   Genes: 1423811_._3_._peg_._2082 or 1423811_._3_._peg_._414
Subsystem: Carotenoid biosynthesis

1. (Z)-phenylacetaldehyde-oxime hydro-lyase, EC 4.99.1.7
   (Z)-Phenylacetaldehyde oxime <-> H2O + Benzyl cyanide  (cytosol)
   Genes: 1423811_._3_._peg_._1688
Subsystem: Cyanoamino acid metabolism

1. ATP:selenide, water phosphotransferase, EC 2.7.9.3
   H2O + ATP + Selenide <-> Phosphate + AMP + 2 H+ + Selenophosphate  (cytosol)
   Genes: 1423811_._3_._peg_._1678
Subsystem: Selenocompound metabolism

1. Trichloroethanol:NAD+ oxidoreductase, EC 1.1.1.1
   NADH + H+ + Chloral hydrate <-> H2O + NAD + Trichloroethanol  (cytosol)
   Genes: 1423811_._3_._peg_._1054 or 1423811_._3_._peg_._1349 or 1423811_._3_._peg_._1515 or 1423811_._3_._peg_._1654 or 1423811_._3_._peg_._1656 or 1423811_._3_._peg_._1657 or 1423811_._3_._peg_._925
Subsystem: Metabolism of xenobiotics by cytochrome P450

1. ATP:glycerol 3-phosphotransferase, EC 2.7.1.30
   ATP + Glycerol <-> ADP + H+ + Glycerol-3-phosphate  (cytosol)
   Genes: 1423811_._3_._peg_._1635 or 1423811_._3_._peg_._1636
2. Glycerol:NAD+ oxidoreductase, EC 1.1.1.-, 1.1.1.1, 1.1.1.21
   NAD + Glycerol <-> NADH + H+ + D-Glyceraldehyde  (cytosol)
   Genes: 1423811_._3_._peg_._1054 or 1423811_._3_._peg_._1349 or 1423811_._3_._peg_._1515 or 1423811_._3_._peg_._1654 or 1423811_._3_._peg_._1656 or 1423811_._3_._peg_._1657 or 1423811_._3_._peg_._925
Subsystem: Glycerolipid metabolism

1. CMP-N-acetylneuraminate:alpha-N-acetylneuraminyl-2,3-beta-D-galactoside alpha-2,8-N-acetylneuraminyltransferase, EC 2.4.99.8
   CMP-N-acetylneuraminate + GM3 <-> CMP + H+ + GD3  (cytosol)
   Genes: 1423811_._3_._peg_._82
Subsystem: Glycosphingolipid biosynthesis - ganglio series

1. rxn04658, EC 1.2.1.-
   NADPH + H+ + N2-Acetyl-L-aminoadipyl-delta-phosphate -> NADP + Phosphate + N2-Acetyl-L-aminoadipate semialdehyde  (cytosol)
   Genes: 1423811_._3_._peg_._1301
Subsystem: L-lysine biosynthesis V

1. biuret amidohydrolase, EC 3.5.1.84
   H2O + Biuret <-> NH3 + Allophanate  (cytosol)
   Genes: 1423811_._3_._peg_._2113 or 1423811_._3_._peg_._880
Subsystem: Atrazine degradation

1. methyloxaloacetate carboxy-lyase (2-oxobutanoate-forming), EC 4.1.1.3
   CO2 + 2-Oxobutyrate <-> H+ + Methyloxaloacetate  (cytosol)
   Genes: 1423811_._3_._peg_._2038
Subsystem: C5-Branched dibasic acid metabolism

1. 4-Hydroxyphenylpyruvate:oxygen oxidoreductase (decarboxylating), EC 1.2.3.13
   O2 + 2 p-hydroxyphenylpyruvate <-> 2 CO2 + 2 4-Hydroxyphenylacetate  (cytosol)
   Genes: 1423811_._3_._peg_._400
2. 3,4-Dihydroxyphenylethyleneglycol:NAD+ oxidoreductase, EC 1.1.1.1
   NAD + 3,4-Dihydroxyphenylethyleneglycol <-> NADH + H+ + 3,4-Dihydroxymandelaldehyde  (cytosol)
   Genes: 1423811_._3_._peg_._1054 or 1423811_._3_._peg_._1349 or 1423811_._3_._peg_._1515 or 1423811_._3_._peg_._1654 or 1423811_._3_._peg_._1656 or 1423811_._3_._peg_._1657 or 1423811_._3_._peg_._925
Subsystem: Tyrosine metabolism

1. ATP:Sedoheptulose 7-phosphate 1-phosphotransferase, EC 2.7.1.11
   ATP + Sedoheptulose7-phosphate <-> ADP + H+ + Sedoheptulose 1,7-bisphosphate  (cytosol)
   Genes: 1423811_._3_._peg_._961 or 1423811_._3_._peg_._1499
Subsystem: sedoheptulose bisphosphate bypass

1. dTDP-4-amino-4,6-dideoxy-D-glucose ammonia-lyase(dTDP-3-oxo-4,6-dideoxy-D-glucose-forming), EC 4.3.1.-
   dTDP-4-amino-4,6-dideoxy-D-glucose <-> NH3 + dTDP-3-oxo-4,6-dideoxy-D-glucose  (cytosol)
   Genes: 1423811_._3_._peg_._1024 or 1423811_._3_._peg_._1577
Subsystem: Polyketide sugar unit biosynthesis

1. D-glucose-6-phosphate:NADP+ 1-oxidoreductase, EC 1.1.1.363, 1.1.1.49
   NADP + D-glucose-6-phosphate <-> NADPH + H+ + 6-phospho-D-glucono-1-5-lactone  (cytosol)
   Genes: 1423811_._3_._peg_._743
Subsystem: pentose phosphate pathway (oxidative branch) I

1. D-Arabinonate hydro-lyase, EC 4.2.1.5
   D-Arabinonate <-> H2O + 2-Dehydro-3-deoxy-D-xylonate  (cytosol)
   Genes: 1423811_._3_._peg_._1345
Subsystem: superpathway of pentose and pentitol degradation

1. FabH, EC 2.3.1.180
   CoA + CO2 + Acetoacetyl-ACP -> Acetyl-CoA + Malonyl-acyl-carrierprotein-  (cytosol)
Subsystem: Fatty acid biosynthesis

1. UDP-N-acetyl-D-glucosamine:undecaprenyl-phosphate N-acetyl-D-glucosamine phosphotransferase, EC 2.7.8.33
   UDP-N-acetylglucosamine + Undecaprenylphosphate -> UMP + Undecaprenyl diphospho N-acetyl-glucosamine  (cytosol)
Subsystem: enterobacterial common antigen biosynthesis

1. stearate-[acyl-carrier-protein] ligase, EC 6.2.1.20
   ATP + ocdca + ACP -> PPi + AMP + 2 H+ + Octadecanoyl-ACP  (cytosol)
Subsystem: heptadecane biosynthesis

1. 4-methyl-2-oxopentanoate:NAD+ oxidoreductase (CoA-mehtylpropanoylating), EC 1.2.1.25
   NAD + CoA + 4MOP -> NADH + CO2 + Isovaleryl-CoA  (cytosol)
Subsystem: L-leucine degradation I

1. (S)-3-methyl-2-oxopentanoate:NAD+ 2-oxidoreductase (CoA-methylbutanoylating), EC 1.2.1.-, 1.2.1.25
   NAD + CoA + 3MOP -> NADH + CO2 + 2-Methylbutyryl-CoA  (cytosol)
Subsystem: L-isoleucine degradation I